# Cardiolipin Biosynthesis CL(8:0/13:0/13:0/25:0) (SMP0668696)

Organism: Rattus norvegicus
Category: Metabolite Pathway / Metabolic
Propagated by homology from SMP0227527

## Description
Cardiolipin (CL) is an important component of the inner mitochondrial membrane where it constitutes about 20% of the total lipid composition. It is essential for the optimal function of numerous enzymes that are involved in mitochondrial energy metabolism (Wikipedia). Cardiolipin biosynthesis occurs mainly in the mitochondria, but there also exists an alternative synthesis route for CDP-diacylglycerol that takes place in the endoplasmic reticulum. This second route may supplement this pathway. All membrane-localized enzymes are coloured dark green in the image. First, dihydroxyacetone phosphate (or glycerone phosphate) from glycolysis is used by the cytosolic enzyme glycerol-3-phosphate dehydrogenase [NAD(+)] to synthesize sn-glycerol 3-phosphate. Second, the mitochondrial outer membrane enzyme glycerol-3-phosphate acyltransferase esterifies an acyl-group to the sn-1 position of sn-glycerol 3-phosphate to form 1-acyl-sn-glycerol 3-phosphate (lysophosphatidic acid or LPA). Third, the enzyme 1-acyl-sn-glycerol-3-phosphate acyltransferase converts LPA into phosphatidic acid (PA or 1,2-diacyl-sn-glycerol 3-phosphate) by esterifying an acyl-group to the sn-2 position of the glycerol backbone. PA is then transferred to the inner mitochondrial membrane to continue cardiolipin synthesis. Fourth, magnesium-dependent phosphatidate cytidylyltransferase catalyzes the conversion of PA into CDP-diacylglycerol. Fifth, CDP-diacylglycerol--glycerol-3-phosphate 3-phosphatidyltransferase synthesizes phosphatidylglycerophosphate (PGP). Sixth, phosphatidylglycerophosphatase and protein-tyrosine phosphatase dephosphorylates PGP to form phosphatidylglycerol (PG). Last, cardiolipin synthase catalyzes the synthesis of cardiolipin by transferring a phosphatidyl group from a second CDP-diacylglycerol to PG. It requires a divalent metal cation cofactor.

## References
PMID 15057822, PMID 22673903, PMID 15489334, PMID 15632090